Carbon fixation pathways in prokaryotes in Enterobacter cloacae subsp. cloacae NCTC 9394
Subsystem of Path2Models BMID000000142161, a genome-scale metabolic model of Enterobacter cloacae subsp. cloacae NCTC 9394. It holds 27 reactions and 57 genes.
The model assigns no subsystems; reactions are grouped by the KEGG pathway of their KEGG reaction, so a group may be only a fragment of its pathway. Arrows are two-way because the pipeline did not curate directions.

- ADP + phosphate + succinyl-CoA(5-) ⇌ CoA + succinate(2-) + ATP in the intracellular. Succinate:CoA ligase (ADP-forming) (EC 6.2.1.4, 6.2.1.5), encoded by ENC_20090. KEGG R00405.
- H(+) + succinate(2-) + FAD ⇌ H(+) + FADH2 + fumarate(2-) in the intracellular. Succinate:(acceptor) oxidoreductase (EC 1.3.5.1, 1.3.99.1), encoded by ENC_20140 or ENC_20150 or ENC_20160 or ENC_20170 or ENC_41960 or ENC_42550 or ENC_42560 or ENC_42570. KEGG R00408.
- H2O + fumarate(2-) ⇌ (S)-malate in the intracellular. (S)-malate hydro-lyase (fumarate-forming) (EC 4.2.1.2), encoded by ENC_12830 or ENC_12840 or ENC_41940. KEGG R01082.
- H(+) + NADH(2-) + oxaloacetate ⇌ NAD(+) + (S)-malate in the intracellular. (S)-malate:NAD+ oxidoreductase (EC 1.1.1.299, 1.1.1.37, 1.1.1.38), encoded by ENC_34800. KEGG R00342.
- succinyl-CoA(5-) + (S)-malate ⇌ (S)-malyl-CoA + succinate(2-) in the intracellular. succinyl-CoA:malate CoA-transferase (EC 2.8.3.-), encoded by ENC_20090. KEGG R00406.
- H(+) + NADH(2-) + acetoacetyl-CoA(4-) ⇌ (S)-3-hydroxybutanoyl-CoA(4-) + NAD(+) in the intracellular. (S)-3-Hydroxybutanoyl-CoA:NAD+ oxidoreductase (EC 1.1.1.157, 1.1.1.211, 1.1.1.35), encoded by ENC_38740 or ENC_47270 or ENC_11630. KEGG R01975.
- H2O + crotonoyl-CoA(4-) ⇌ (S)-3-hydroxybutanoyl-CoA(4-) in the intracellular. (S)-3-Hydroxybutanoyl-CoA hydro-lyase (EC 4.2.1.-, 4.2.1.116, 4.2.1.17, 4.2.1.55), encoded by ENC_11660 or ENC_38740 or ENC_47270. KEGG R03026.
- H(+) + NADH(2-) + (6R)-5,10-methylenetetrahydrofolate ⇌ 5-methyltetrahydrofolate(2-) + NAD(+) in the intracellular. 5-methyltetrahydrofolate:NAD+ oxidoreductase (EC 1.5.1.20), encoded by ENC_01030. KEGG R07168.
- H2O + cis-aconitate(3-) ⇌ isocitrate(3-) in the intracellular. isocitrate hydro-lyase (cis-aconitate-forming) (EC 4.2.1.3), encoded by ENC_46340. KEGG R01900.
- CO(2) + 2-oxoglutarate + NADPH ⇌ NADP(+) + isocitrate(3-) in the intracellular. Isocitrate:NADP+ oxidoreductase (decarboxylating) (EC 1.1.1.42), encoded by ENC_14990. KEGG R00267.
- H(+) + 3-oxopropanoate + NADPH ⇌ NADP(+) + 3-hydroxypropanoate in the intracellular. 3-hydroxypropionate:NADP+ oxidoreductase (EC 1.1.1.-, 1.1.1.298), encoded by ENC_11970 or ENC_16330. KEGG R09289.
- (6R)-5,10-methylenetetrahydrofolate + NADP(+) ⇌ (6R)-5,10-methenyltetrahydrofolate + NADPH in the intracellular. 5,10-methylenetetrahydrofolate:NADP+ oxidoreductase (EC 1.5.1.5), encoded by ENC_22180. KEGG R01220.
- H2O + (6R)-5,10-methenyltetrahydrofolate ⇌ H(+) + 10-formyltetrahydrofolate(2-) in the intracellular. 5,10-Methenyltetrahydrofolate 5-hydrolase (decyclizing) (EC 3.5.4.9, 6.3.4.3), encoded by ENC_22180. KEGG R01655.
- ATP + formate + (6S)-5,6,7,8-tetrahydrofolate ⇌ 10-formyltetrahydrofolate(2-) + ADP + phosphate in the intracellular. Formate:tetrahydrofolate ligase (ADP-forming) (EC 3.5.4.9, 6.3.4.3), encoded by ENC_01200 or ENC_06460 or ENC_37790. KEGG R00943.
- formate + NADP(+) ⇌ CO(2) + NADPH in the intracellular. formate:NADP+ oxidoreductase (EC 1.2.1.2, 1.2.1.43), encoded by ENC_00410 or ENC_00420 or ENC_00430 or ENC_00440 or ENC_05080 or ENC_09850 or ENC_09860. KEGG R00134.
- H(+) + oxaloacetate + phosphate ⇌ CO(2) + H2O + phosphoenolpyruvate in the intracellular. phosphate:oxaloacetate carboxy-lyase (adding phosphate;phosphoenolpyruvate-forming) (EC 4.1.1.31), encoded by ENC_01070 or ENC_26030. KEGG R00345.
- H(+) + CO(2) + reduced ferredoxin + acetyl-CoA(4-) ⇌ CoA + oxidized ferredoxin + pyruvate in the intracellular. pyruvate:ferredoxin 2-oxidoreductase (CoA-acetylating) (EC 1.2.7.-, 1.2.7.1), encoded by ENC_17810 or ENC_18900 or ENC_33650 or ENC_46270 or ENC_46280 or ENC_46290 or ENC_09260. KEGG R01196.
- 2 H(+) + CO(2) + 2 reduced ferredoxin + succinyl-CoA(5-) ⇌ CoA + 2 oxidized ferredoxin + 2-oxoglutarate in the intracellular. 2-oxoglutarate:ferredoxin oxidoreductase (decarboxylating) (EC 1.2.7.3), encoded by ENC_20120 or ENC_20130 or ENC_46290. KEGG R01197.
- H2O + pyruvate + ATP ⇌ 2 H(+) + AMP + phosphoenolpyruvate + phosphate in the intracellular. ATP:pyruvate,water phosphotransferase (EC 2.7.9.2), encoded by ENC_06410 or ENC_13620. KEGG R00199.
- H2O + cis-aconitate(3-) ⇌ citrate in the intracellular. citrate hydro-lyase (cis-aconitate-forming) (EC 4.2.1.3, 4.2.1.4), encoded by ENC_46340. KEGG R01325.
- CoA + citrate + ATP ⇌ acetyl-CoA(4-) + oxaloacetate + ADP + phosphate in the intracellular. acetyl-CoA:oxaloacetate C-acetyltransferase [(pro-S)-carboxymethyl-forming, ADP-phosphorylating] (EC 2.3.3.8, 4.1.3.6), encoded by ENC_20180 or ENC_32170 or ENC_32180. KEGG R00352.
- diphosphate(3-) + AMP + acetyl-CoA(4-) ⇌ CoA + acetate + ATP in the intracellular. Acetate:CoA ligase (AMP-forming) (EC 6.2.1.1), encoded by ENC_05050. KEGG R00235.
- acetyl phosphate(2-) + ADP ⇌ acetate + ATP in the intracellular. ATP:acetate phosphotransferase (EC 2.7.2.1, 2.7.2.15), encoded by ENC_39150. KEGG R00315.
- CoA + acetoacetyl-CoA(4-) ⇌ 2 acetyl-CoA(4-) in the intracellular. Acetyl-CoA:acetyl-CoA C-acetyltransferase (EC 2.3.1.16, 2.3.1.9), encoded by ENC_30930. KEGG R00238.
- CoA + acetyl phosphate(2-) ⇌ acetyl-CoA(4-) + phosphate in the intracellular. acetyl-CoA:phosphate acetyltransferase (EC 2.3.1.8), encoded by ENC_39140. KEGG R00230.
- H(+) + malonyl-CoA(5-) + ADP + phosphate ⇌ acetyl-CoA(4-) + ATP + bicarbonate in the intracellular. Acetyl-CoA:carbon-dioxide ligase (ADP-forming) (EC 6.4.1.2), encoded by ENC_35030 or ENC_35050 or ENC_38910 or ENC_47080. KEGG R00742.
- H2O + acryloyl-CoA(4-) ⇌ 3-hydroxypropanoyl-CoA(4-) in the intracellular. 3-Hydroxypropionyl-CoA hydro-lyase (EC 4.2.1.116, 4.2.1.17), encoded by ENC_11660 or ENC_38740 or ENC_47270. KEGG R03045.

Genes: ENC_05050, ENC_20090, ENC_12830, ENC_12840, ENC_41940, ENC_46340, ENC_34800, ENC_38740, ENC_47270, ENC_11630, ENC_11660, ENC_30930, ENC_11970, ENC_16330, ENC_39140, ENC_39150, ENC_14990, ENC_01070, ENC_26030, ENC_35030, ENC_35050, ENC_38910, ENC_47080, ENC_20140, ENC_20150, ENC_20160, ENC_20170, ENC_41960, ENC_42550, ENC_42560, ENC_42570, ENC_01030, ENC_22180, ENC_01200, ENC_06460, ENC_37790, ENC_17810, ENC_18900, ENC_33650, ENC_46270, ENC_46280, ENC_46290, ENC_09260, ENC_20180, ENC_32170, ENC_32180, ENC_06410, ENC_13620, ENC_20120, ENC_20130, ENC_00410, ENC_00420, ENC_00430, ENC_00440, ENC_05080, ENC_09850, ENC_09860